Reactions with no subsystem in Chlamydia trachomatis serovar D (strain D-LC) (part 3 of 3)
Subsystem of Path2Models BMID000000142123, a genome-scale metabolic model of Chlamydia trachomatis serovar D (strain D-LC). It holds 364 reactions and 152 genes.

256. MNXR61970_i, EC 2.4.1.18
   alpha-D-glucose <-> glycogen  (intracellular)
   Genes: MetaCyc_GJU4_924_MONOMER

257. MNXR37145_i, EC 2.4.1.1
   alpha-maltotetraose + alpha-D-glucose 1-phosphate(2-) <-> glycogen + phosphate  (intracellular)
   Genes: MetaCyc_GJU4_262_MONOMER

258. MNXR61973_i, EC 2.4.1.1
   limit dextrin + alpha-D-glucose 1-phosphate(2-) <-> glycogen + phosphate  (intracellular)
   Genes: MetaCyc_GJU4_262_MONOMER

259. MNXR22483_i, EC 2.4.1.25
   a long-linear glucan + alpha-D-glucose <-> a short glucan  (intracellular)
   Genes: MetaCyc_GJU4_91_MONOMER

260. MNXR62566_i, EC 2.4.1.25
   linear maltodextrin + alpha-D-glucose <-> linear maltodextrin + beta-maltose  (intracellular)
   Genes: MetaCyc_GJU4_91_MONOMER

261. 1,4-alpha-D-Glucan:orthophosphate alpha-D-glucosyltransferase, EC 2.4.1.1
   linear maltodextrin + phosphate <-> linear maltodextrin + alpha-D-glucose 1-phosphate(2-)  (intracellular)
   Genes: MetaCyc_GJU4_262_MONOMER

262. MNXR37560_i, EC 2.4.1.1
   a linear malto-oligosaccharide + phosphate <-> a linear malto-oligosaccharide + alpha-D-glucose 1-phosphate(2-)  (intracellular)
   Genes: MetaCyc_GJU4_262_MONOMER

263. MNXR39737_i, EC 2.4.1.1
   alpha-maltotriose + alpha-D-glucose 1-phosphate(2-) <-> alpha-maltotetraose + phosphate  (intracellular)
   Genes: MetaCyc_GJU4_262_MONOMER

264. MNXR39730_i, EC 2.4.1.25
   beta-D-glucose + alpha-maltotetraose <-> alpha-maltotriose + beta-maltose  (intracellular)
   Genes: MetaCyc_GJU4_91_MONOMER

265. MNXR39733_i
   beta-D-glucose + alpha-maltoheptaose <-> alpha-maltohexaose + beta-maltose  (intracellular)
   Genes: MetaCyc_GJU4_91_MONOMER

266. MNXR39720_i, EC 3.2.1.20
   H2O + alpha-maltotriose <-> beta-maltose + alpha-D-glucose  (intracellular)

267. MNXR61972_i, EC 2.4.1.21
   ADP + alpha-D-glucose <-> ADP-D-glucose + alpha-D-glucose  (intracellular)
   Genes: MetaCyc_GJU4_848_MONOMER

268. MNXR62592_i, EC 2.4.1.25
   alpha-maltotriose + glucan <-> D-glucopyranose + glucan  (intracellular)
   Genes: MetaCyc_GJU4_91_MONOMER

269. MNXR63884_i, EC 3.2.1.33
   H2O + limit dextrin <-> alpha-maltotetraose + a debranched limit dextrin  (intracellular)
   Genes: MetaCyc_GJU4_45_MONOMER

270. MNXR37839_i, EC 2.4.1.1
   alpha-D-glucose 1-phosphate(2-) <-> a debranched limit dextrin + phosphate  (intracellular)
   Genes: MetaCyc_GJU4_262_MONOMER

271. MNXR19762_i, EC 3.2.1.33
   beta-D-glucose + a debranched limit dextrin <-> a limit dextrin with short branches + H2O  (intracellular)

272. MNXR63669_i, EC 2.4.1.25
   limit dextrin <-> a limit dextrin with short branches  (intracellular)
   Genes: MetaCyc_GJU4_91_MONOMER

273. MNXR37629_i, EC 2.4.1.1
   a long-linear glucan + phosphate <-> a long-linear glucan + alpha-D-glucose 1-phosphate(2-)  (intracellular)
   Genes: MetaCyc_GJU4_262_MONOMER

274. MNXR24255_i
   beta-D-ribose <-> aldehydo-D-ribose  (intracellular)

275. MNXR5507_i, EC 3.2.2.-
   H2O + cytidine <-> aldehydo-D-ribose + cytosine  (intracellular)

276. MNXR6175_i, EC 3.2.2.3
   H2O + uridine <-> uracil + aldehydo-D-ribose  (intracellular)

277. MNXR24137_i, EC 3.2.2.27
   uracil + an AP(apurinic or apyrimidinic) site created by glycosylic bond cleavage <-> a DNA with uracil  (intracellular)
   Genes: MetaCyc_GJU4_640_MONOMER

278. MNXR61623_i, EC 2.8.3.9
   acetoacetate + butanoyl-CoA <-> butyrate + acetoacetyl-CoA  (intracellular)

279. MNXR24016_i
   a ThiI sulfur-carrier protein + AMP + a thiocarboxy-adenylated-[ThiS-Protein] <-> a [ThiI sulfur-carrier protein]-S-sulfanylcysteine + a carboxy-adenylated-[ThiS sulfur-carrier protein]  (intracellular)

280. MNXR49832_i, EC 2.8.1.7
   L-cysteine zwitterion + a [ThiI sulfur-carrier protein]-L-cysteine <-> a [ThiI sulfur-carrier protein]-S-sulfanylcysteine + L-alanine zwitterion  (intracellular)
   Genes: MetaCyc_GJU4_272_MONOMER or MetaCyc_GJU4_727_MONOMER or MetaCyc_GJU4_762_MONOMER

281. MNXR24160_i, EC 2.8.1.7
   L-cysteine zwitterion + an L-cysteine desulfurase <-> L-alanine zwitterion + an [L-cysteine desulfurase]-S-sulfanyl-L-cysteine  (intracellular)
   Genes: MetaCyc_GJU4_272_MONOMER or MetaCyc_GJU4_727_MONOMER or MetaCyc_GJU4_762_MONOMER

282. MNXR49618_i
   an L-cysteine desulfurase + S-sulfanyl-[acceptor] <-> an [L-cysteine desulfurase]-S-sulfanyl-L-cysteine + a sulfur acceptor  (intracellular)
   Genes: MetaCyc_GJU4_272_MONOMER or MetaCyc_GJU4_727_MONOMER or MetaCyc_GJU4_762_MONOMER

283. MNXR22265_i
   AMP + an L-cysteine desulfurase + a thiocarboxy-adenylated-[ThiS-Protein] <-> an [L-cysteine desulfurase]-S-sulfanyl-L-cysteine + a carboxy-adenylated-[ThiS sulfur-carrier protein]  (intracellular)

284. MNXR62633_i, EC 2.8.1.7
   H(+) + L-cysteine zwitterion + a sulfur acceptor <-> L-alanine zwitterion + S-sulfanyl-[acceptor]  (intracellular)
   Genes: MetaCyc_GJU4_272_MONOMER or MetaCyc_GJU4_727_MONOMER or MetaCyc_GJU4_762_MONOMER

285. MNXR48354_i, EC 5.4.99.12
   a tRNA pseudouridine38-40 <-> a tRNA uridine38-40  (intracellular)
   Genes: MetaCyc_GJU4_98_MONOMER or MetaCyc_GJU4_110_MONOMER or MetaCyc_GJU4_491_MONOMER

286. MNXR24324_i, EC 3.1.13.1
   AMP + RNase II substrate with no poly-A tail <-> RNase II poly-A substrate mRNA  (intracellular)
   Genes: MetaCyc_GJU4_366_MONOMER or MetaCyc_GJU4_419_MONOMER

287. Formyl-L-methionyl peptide amidohydrolase, EC 3.5.1.88
   H2O + formyl-L-methionyl peptide <-> H(+) + formate + methionyl peptide  (intracellular)
   Genes: MetaCyc_GJU4_373_MONOMER

288. GTP 7,8-8,9-dihydrolase, EC 3.5.4.16
   H2O + GTP <-> H(+) + formate + 7,8-dihydroneopterin 3'-triphosphate(4-)  (intracellular)
   Genes: MetaCyc_GJU4_646_MONOMER

289. MNXR61809_i, EC 3.4.24.57
   H2O + a O-sialoglycoprotein <-> a peptide  (intracellular)
   Genes: MetaCyc_GJU4_206_MONOMER or MetaCyc_GJU4_363_MONOMER

290. MNXR61744_i, EC 3.4.11.18
   H2O + a protein with N-terminal methionine <-> L-methionine zwitterion + a peptide  (intracellular)
   Genes: MetaCyc_GJU4_907_MONOMER

291. MNXR61742_i, EC 3.4.11.15, 3.4.11.20, 3.4.11.21, 3.4.11.3, 3.4.11.6, 3.4.18.1, 3.4.21.-, 3.4.21.1, 3.4.21.10, 3.4.21.100, 3.4.21.102, 3.4.21.103, 3.4.21.106, 3.4.21.107, 3.4.21.108, 3.4.21.109, 3.4.21.112, 3.4.21.117, 3.4.21.118, 3.4.21.12, 3.4.21.19, 3.4.21.2, 3.4.21.20, 3.4.21.25, 3.4.21.26, 3.4.21.3, 3.4.21.34, 3.4.21.35, 3.4.21.36, 3.4.21.37, 3.4.21.39, 3.4.21.4, 3.4.21.48, 3.4.21.49, 3.4.21.50, 3.4.21.53, 3.4.21.57, 3.4.21.59, 3.4.21.61, 3.4.21.62, 3.4.21.63, 3.4.21.64, 3.4.21.65, 3.4.21.66, 3.4.21.67, 3.4.21.70, 3.4.21.71, 3.4.21.76, 3.4.21.78, 3.4.21.79, 3.4.21.80, 3.4.21.81, 3.4.21.82, 3.4.21.90, 3.4.21.91, 3.4.21.92, 3.4.21.93, 3.4.21.94, 3.4.21.96, 3.4.21.97, 3.4.21.99, 3.4.22.1, 3.4.22.10, 3.4.22.15, 3.4.22.16, 3.4.22.2, 3.4.22.25, 3.4.22.27, 3.4.22.3, 3.4.22.30, 3.4.22.31, 3.4.22.32, 3.4.22.33, 3.4.22.34, 3.4.22.35, 3.4.22.37, 3.4.22.38, 3.4.22.39, 3.4.22.41, 3.4.22.42, 3.4.22.43, 3.4.22.44, 3.4.22.46, 3.4.22.47, 3.4.22.48, 3.4.22.50, 3.4.22.51, 3.4.22.52, 3.4.22.6, 3.4.22.67, 3.4.22.7, 3.4.22.8, 3.4.23.1, 3.4.23.12, 3.4.23.16, 3.4.23.18, 3.4.23.19, 3.4.23.2, 3.4.23.20, 3.4.23.21, 3.4.23.22, 3.4.23.23, 3.4.23.24, 3.4.23.25, 3.4.23.26, 3.4.23.28, 3.4.23.29, 3.4.23.3, 3.4.23.30, 3.4.23.31, 3.4.23.32, 3.4.23.34, 3.4.23.40, 3.4.23.41, 3.4.23.42, 3.4.23.44, 3.4.23.47, 3.4.23.49, 3.4.23.5, 3.4.24.1, 3.4.24.11, 3.4.24.12, 3.4.24.15, 3.4.24.17, 3.4.24.18, 3.4.24.20, 3.4.24.21, 3.4.24.22, 3.4.24.23, 3.4.24.24, 3.4.24.25, 3.4.24.26, 3.4.24.27, 3.4.24.28, 3.4.24.29, 3.4.24.30, 3.4.24.31, 3.4.24.33, 3.4.24.34, 3.4.24.35, 3.4.24.36, 3.4.24.37, 3.4.24.38, 3.4.24.39, 3.4.24.40, 3.4.24.41, 3.4.24.42, 3.4.24.43, 3.4.24.44, 3.4.24.45, 3.4.24.46, 3.4.24.47, 3.4.24.48, 3.4.24.49, 3.4.24.50, 3.4.24.51, 3.4.24.52, 3.4.24.53, 3.4.24.54, 3.4.24.6, 3.4.24.60, 3.4.24.61, 3.4.24.62, 3.4.24.63, 3.4.24.65, 3.4.24.66, 3.4.24.67, 3.4.24.69, 3.4.24.72, 3.4.24.73, 3.4.24.74, 3.4.24.78, 3.4.24.81, 3.4.24.83, 3.4.24.85, 3.4.25.1, 5.3.4.1
   protein polypeptide chain <-> a peptide  (intracellular)
   Genes: MetaCyc_GJU4_76_MONOMER or MetaCyc_GJU4_300_MONOMER or MetaCyc_GJU4_746_MONOMER or MetaCyc_GJU4_857_MONOMER or MetaCyc_GJU4_876_MONOMER or MetaCyc_GJU4_364_MONOMER or MetaCyc_GJU4_829_MONOMER

292. MNXR61741_i, EC 3.4.11.-, 3.4.11.13, 3.4.11.22, 3.4.11.23
   H2O + protein polypeptide chain <-> an L-amino acid + a peptide  (intracellular)
   Genes: MetaCyc_GJU4_48_MONOMER

293. MNXR36926_i, EC 3.4.13.9
   L-proline + an L-amino acid <-> a dipeptide with proline at carboxy terminal + H2O  (intracellular)
   Genes: MetaCyc_GJU4_605_MONOMER

294. MNXR61739_i, EC 3.4.11.1, 3.4.11.14, 3.4.11.16, 3.4.11.9, 3.4.16.5, 3.4.17.1, 3.4.17.18, 3.4.17.19
   H2O + a peptide <-> an L-amino acid + a peptide  (intracellular)
   Genes: MetaCyc_GJU4_48_MONOMER

295. MNXR61786_i, EC 3.4.21.89
   H2O + a peptide with a leader sequence <-> a leader sequence + a peptide  (intracellular)
   Genes: MetaCyc_GJU4_21_MONOMER

296. MNXR61807_i, EC 3.4.24.-, 3.4.24.55, 3.4.24.76, 3.4.24.77
   H2O + protein polypeptide chain <-> a peptide  (intracellular)
   Genes: MetaCyc_GJU4_76_MONOMER or MetaCyc_GJU4_857_MONOMER

297. MNXR61783_i, EC 3.4.21.83, 3.4.24.16, 3.4.24.70
   oligopeptide <-> a peptide  (intracellular)
   Genes: MetaCyc_GJU4_76_MONOMER or MetaCyc_GJU4_857_MONOMER

298. MNXR61806_i, EC 3.4.24.32, 3.5.1.28
   H2O + peptidoglycan <-> N-acetylmuramate + a peptide  (intracellular)
   Genes: MetaCyc_GJU4_282_MONOMER

299. MNXR24228_i, EC 3.5.1.28
   GlcNAc-1,6-anhMurNAc-L-Ala-γ-D-Glu-DAP-D-Ala + H2O <-> N-acetyl-β-D-glucosamine(anhydrous)-N-acetylmuramate + L-alanyl-gamma-D-glutamyl-meso-diaminopimelate-D-alanine  (intracellular)
   Genes: MetaCyc_GJU4_282_MONOMER

300. MNXR24194_i, EC 5.99.1.-
   a DNA segment <-> a DNA segment in reverse orientation  (intracellular)
   Genes: MetaCyc_GJU4_685_MONOMER or MetaCyc_GJU4_922_MONOMER

301. MNXR21182_i
   4 H2O + 2 a peptidoglycan dimer (mycobacteria) <-> H(+) + a peptidoglycan with D,D cross-links (mycobacteria) + 4 D-alanine zwitterion + ω, mono-trans,octa-cis-decaprenyl diphosphate  (intracellular)

302. MNXR21372_i, EC 2.4.1.-
   H(+) + ω, mono-trans,octa-cis-decaprenyl diphosphate + a peptidoglycan dimer (mycobacteria) <-> 2 N-acetylglucosamine--N-acetylmuramyl-(pentapeptide) pyrophosphoryl-decaprenol  (intracellular)

303. MNXR62270_i, EC 2.4.1.227
   H(+) + N-acetylglucosamine--N-acetylmuramyl-(pentapeptide) pyrophosphoryl-decaprenol + UDP <-> N-acetylmuramoyl-pentapeptide-diphospho-decaprenol + UDP-N-acetyl-alpha-D-glucosamine(2-)  (intracellular)
   Genes: MetaCyc_GJU4_810_MONOMER

304. MNXR62269_i, EC 2.7.8.-
   UDP-N-acetylmuramoyl-L-alanyl-D-glutamyl-6-carboxy-L-lysyl-D-alanyl-D-alanine + trans,octacis-decaprenyl phosphate <-> N-acetylmuramoyl-pentapeptide-diphospho-decaprenol + UMP(2-)  (intracellular)
   Genes: MetaCyc_GJU4_806_MONOMER

305. RXN-14025
   UMP(2-) + H2O <-> uridine + phosphate  (intracellular)
   Genes: MetaCyc_GJU4_229_MONOMER

306. MNXR37391_i, EC 2.7.8.13
   ditrans,octacis-undecaprenyl phosphate + UDP-N-acetylmuramoyl-L-alanyl-γ-D-glutamyl-L-lysyl-D-alanine <-> N-acetylmuramoyl-L-alanyl-γ-D-glutamyl-L-lysyl- D-alanyl-diphosphoundecaprenol + UMP(2-)  (intracellular)
   Genes: MetaCyc_GJU4_806_MONOMER

307. MNXR36198_i, EC 2.7.8.13
   UDP-N-acetylmuramoyl-L-alanyl-gamma-D-glutamyl-L-lysyl-D-alanyl-D-alanine(3-) + ditrans,octacis-undecaprenyl phosphate <-> undecaprenyldiphosphonato-N-acetylmuramoyl-L-alanyl-D-gamma-glutamyl-L-lysyl-D-alanyl-D-alanine + UMP(2-)  (intracellular)
   Genes: MetaCyc_GJU4_806_MONOMER

308. MNXR14429_i, EC 3.1.3.2, 3.6.1.29, 3.6.1.5
   H(+) + 2 H(+) + UMP(2-) + 2 phosphate <-> UTP (3-) + 2 H2O  (intracellular)

309. MNXR21181_i
   4 H2O + 2 a peptidoglycan dimer (mycobacteria) <-> H(+) + a peptidoglycan with L,D cross-links (mycobacteria) + 4 D-alanine zwitterion + ω, mono-trans,octa-cis-decaprenyl diphosphate  (intracellular)

310. UDP-N-acetylmuramoyl-L-alanyl-D-glutamyl-6-carboxy-L-lysyl-D-alanyl-D-alanine carboxypeptidase, EC 3.4.17.8
   D-alanine zwitterion + UDP-N-acetylmuramoyl-L-alanyl-D-glutamyl-meso-2,6-diaminoheptanedioate-D-alanine(4-) <-> UDP-N-acetylmuramoyl-L-alanyl-D-glutamyl-6-carboxy-L-lysyl-D-alanyl-D-alanine + H2O  (intracellular)
   Genes: MetaCyc_GJU4_582_MONOMER

311. MNXR62278_i, EC 3.4.16.4
   H(+) + a peptidoglycan with D,D cross-link (S. aureus) + 4 D-alanine zwitterion + Undecaprenyl diphosphate <-> 2 a peptidoglycan dimer (S. aureus) + 3 H2O  (intracellular)
   Genes: MetaCyc_GJU4_582_MONOMER

312. MNXR62348_i, EC 3.4.16.4
   a peptidoglycan dimer (meso-diaminopimelate containing) + 2 H2O <-> a peptidoglycan with D,D cross-links (meso-diaminopimelate containing) + 2 D-alanine zwitterion + Undecaprenyl diphosphate  (intracellular)
   Genes: MetaCyc_GJU4_582_MONOMER

313. MNXR62358_i, EC 3.4.16.4
   H(+) + a peptidoglycan with D,D cross-link (E. faecium) + 4 D-alanine zwitterion + Undecaprenyl diphosphate <-> 2 a peptidoglycan dimer (E. faeciums) + 3 H2O  (intracellular)
   Genes: MetaCyc_GJU4_582_MONOMER

314. MNXR19851_i, EC 3.4.16.4
   D-alanine zwitterion + a N-acetylglucosamine--N-acetylmuramyl-(tetrapeptide) pyrophosphoryl-undecaprenol <-> a lipid II + H2O  (intracellular)
   Genes: MetaCyc_GJU4_582_MONOMER

315. MNXR35070_i, EC 3.4.17.14
   D-alanine zwitterion + UDP-N-acetylmuramoyl-L-alanyl-γ-D-glutamyl-L-lysyl-D-alanine <-> UDP-N-acetylmuramoyl-L-alanyl-gamma-D-glutamyl-L-lysyl-D-alanyl-D-alanine(3-) + H2O  (intracellular)
   Genes: MetaCyc_GJU4_582_MONOMER

316. MNXR26369_i, EC 6.3.2.10
   H(+) + UDP-N-acetylmuramoyl-L-alanyl-gamma-D-glutamyl-L-lysyl-D-alanyl-D-alanine(3-) + ADP + phosphate <-> ATP + D-alanyl-D-alanine + UDP-N-acetylmuramoyl-L-alanyl-D-gamma-glutamyl-L-lysine(3-)  (intracellular)
   Genes: MetaCyc_GJU4_805_MONOMER

317. MNXR61525_i, EC 2.4.1.129
   undecaprenyldiphosphonato-N-acetyl-(N-acetylglucosaminyl)muramoyl-L-alanyl-gamma-D-glutamyl-L-lysyl-D-alanyl-D-alanine + peptidoglycan <-> peptidoglycan + Undecaprenyl diphosphate  (intracellular)

318. MNXR61699_i, EC 3.2.1.17
   H2O + peptidoglycan <-> N-acetyl-D-glucosamine + a peptidoglycan with cleaved N-acetyl-glucosamine  (intracellular)
   Genes: MetaCyc_GJU4_808_MONOMER

319. MNXR63920_i, EC 2.4.1.129
   H(+) + a peptidoglycan dimer (meso-diaminopimelate containing) + Undecaprenyl diphosphate <-> 2 N-acetylmuramoyl-L-alanyl-D-glutamyl-meso-2,6-diaminopimelyl-D-alanyl-D-alanine-diphosphoundecaprenyl-N-acetylglucosamine  (intracellular)
   Genes: MetaCyc_GJU4_284_MONOMER

320. RXN-14026
   CMP + H2O <-> cytidine + phosphate  (intracellular)
   Genes: MetaCyc_GJU4_229_MONOMER

321. MNXR19655_i, EC 3.1.22.4
   DNA combined with exogenous DNA to form a recombinational junction <-> resolution of recombinational junction formation of two intact strands  (intracellular)
   Genes: MetaCyc_GJU4_193_MONOMER

322. MNXR61689_i, EC 3.2.1.14
   H2O + chitin <-> chitodextrin  (intracellular)
   Genes: MetaCyc_GJU4_131_MONOMER

323. MNXR62644_i, EC 3.2.1.14
   H2O + chitodextrin <-> beta-D-GlcpNAc-(1->4)-beta-D-GlcpNAc-(1->4)-beta-D-GlcpNAc  (intracellular)
   Genes: MetaCyc_GJU4_131_MONOMER

324. MNXR62643_i, EC 3.2.1.14
   H2O + chitodextrin <-> N,N'-diacetylchitobiose  (intracellular)
   Genes: MetaCyc_GJU4_131_MONOMER

325. MNXR37580_i, EC 3.2.1.-
   H2O + chitin <-> N,N'-diacetylchitobiose  (intracellular)
   Genes: MetaCyc_GJU4_131_MONOMER

326. MNXR62606_i, EC 3.1.1.29
   H2O + Asn-tRNA(Asn) <-> 2 H(+) + L-asparagine zwitterion + tRNA(Asn)  (intracellular)
   Genes: MetaCyc_GJU4_851_MONOMER

327. MNXR61873_i, EC 3.1.1.29
   H2O + N-substituted aminoacyl-tRNA <-> an N-substituted amino acid + polynucleotide  (intracellular)
   Genes: MetaCyc_GJU4_851_MONOMER

328. MNXR63873_i, EC 2.7.7.-
   single-stranded DNA <-> a short RNA Segment  (intracellular)
   Genes: MetaCyc_GJU4_843_MONOMER

329. MNXR20038_i, EC 5.3.4.1
   a protein with correct disulfide bonds <-> a protein with incorrect disulfide bonds  (intracellular)
   Genes: MetaCyc_GJU4_829_MONOMER

330. Adenosine 3',5'-bisphosphate 3'-phosphohydrolase, EC 3.1.3.7
   H2O + adenosine 3',5'-bisphosphate <-> AMP + phosphate  (intracellular)
   Genes: MetaCyc_GJU4_823_MONOMER

331. MNXR2316_i, EC 6.3.3.2
   (6R)-5,10-methenyltetrahydrofolate + ADP + phosphate <-> (6S)-5-formyltetrahydrofolate(2-) + ATP  (intracellular)

332. MNXR20037_i, EC 5.3.3.14
   a cis-Δ3-decenoyl-[acp] <-> a trans-Δ2-decenoyl-[acp]  (intracellular)

333. MNXR9199_i, EC 5.4.99.22
   a pseudouridine2605 in 23S rRNA <-> a 23S rRNA uridine2605  (intracellular)
   Genes: MetaCyc_GJU4_695_MONOMER or MetaCyc_GJU4_764_MONOMER

334. MNXR9881_i, EC 3.6.1.5
   2 H2O + CTP(3-) <-> H(+) + 2 H(+) + CMP + 2 phosphate  (intracellular)

335. MNXR63871_i
   ADP + single-stranded DNA + phosphate <-> a supercoiled duplex DNA + ATP  (intracellular)
   Genes: MetaCyc_GJU4_528_MONOMER or MetaCyc_GJU4_586_MONOMER or MetaCyc_GJU4_749_MONOMER

336. MNXR20028_i, EC 4.2.99.18
   a 3'-terminal unsaturated sugar + a 5'-phosphopolynucleotide <-> a DNA containing abasic site  (intracellular)
   Genes: MetaCyc_GJU4_737_MONOMER

337. MNXR61838_i, EC 5.99.1.3
   ATP + double-stranded DNA <-> a negatively supercoiled DNA + ADP + phosphate  (intracellular)
   Genes: MetaCyc_GJU4_198_MONOMER or MetaCyc_GJU4_199_MONOMER or MetaCyc_GJU4_697_MONOMER or MetaCyc_GJU4_698_MONOMER

338. MNXR20040_i, EC 5.99.1.2
   a negatively supercoiled DNA <-> a relaxed DNA  (intracellular)
   Genes: MetaCyc_GJU4_678_MONOMER

339. MNXR9193_i, EC 5.4.99.28
   a tRNA pseudouridine32 <-> a tRNA uridine32  (intracellular)
   Genes: MetaCyc_GJU4_695_MONOMER

340. MNXR9197_i, EC 5.4.99.20
   a 23S rRNA pseudouridine2457 <-> a 23S rRNA uridine2457  (intracellular)
   Genes: MetaCyc_GJU4_695_MONOMER

341. MNXR21745_i, EC 5.4.99.24
   a 23S rRNA pseudouridine955/2504/2580 <-> a 23S rRNA uridine955/2504/2580  (intracellular)
   Genes: MetaCyc_GJU4_695_MONOMER

342. MNXR9198_i, EC 5.4.99.21
   a 23S rRNA pseudouridine2604 <-> a uridine2604 in 23S rRNA  (intracellular)
   Genes: MetaCyc_GJU4_695_MONOMER

343. MNXR21744_i, EC 5.4.99.23
   a 23S rRNA pseudouridine1911/1915/1917 <-> a 23S rRNA uridine1911/1915/1917  (intracellular)
   Genes: MetaCyc_GJU4_695_MONOMER

344. MNXR63859_i, EC 3.1.11.5
   double-stranded DNA <-> a 5'-phosphooligonucleotide  (intracellular)
   Genes: MetaCyc_GJU4_34_MONOMER or MetaCyc_GJU4_674_MONOMER or MetaCyc_GJU4_675_MONOMER or MetaCyc_GJU4_687_MONOMER

345. MNXR19648_i, EC 3.1.21.2
   an AP(apurinic or apyrimidinic) site created by glycosylic bond cleavage <-> AP site removed from DNA  (intracellular)
   Genes: MetaCyc_GJU4_658_MONOMER

346. MNXR62226_i, EC 4.1.2.25
   glycolaldehyde + 2-amino-6-(hydroxymethyl)-7,8-dihydropteridin-4-ol <-> 7,8-dihydromonapterin  (intracellular)
   Genes: MetaCyc_GJU4_647_MONOMER

347. MNXR20621_i, EC 1.11.1.7
   2 H2O + 2 a phenoxyl radical of a phenolic donor <-> a phenolic donor + hydrogen peroxide  (intracellular)
   Genes: MetaCyc_GJU4_634_MONOMER

348. MNXR49336_i, EC 5.2.1.8
   peptidylproline (ω = 180) <-> peptidylproline (ω = 0)  (intracellular)
   Genes: MetaCyc_GJU4_572_MONOMER

349. MNXR62026_i, EC 2.1.2.9
   (6S)-5,6,7,8-tetrahydrofolate + N-formylmethionyl-tRNA(fMet) <-> 10-formyltetrahydrofolate(2-) + L-methionyl-tRNA(fMet)  (intracellular)
   Genes: MetaCyc_GJU4_561_MONOMER

350. MNXR63856_i
   sn-glycerol 1-phosphate(2-) + a diacylglycerol prolipoprotein <-> a prolipoprotein + sn-glycerol 3-phosphate(2-)  (intracellular)
   Genes: MetaCyc_GJU4_266_MONOMER

351. RXN-13805
   hexadecanedioyl-CoA: C37H60N7O19P3S + sn-glycerol 3-phosphate(2-) <-> CoA + 1-C16:0-DCA-2-LPA: C19H35O9P  (intracellular)
   Genes: MetaCyc_GJU4_858_MONOMER

352. 2'-Deoxyribonucleoside diphosphate:oxidized-thioredoxin 2'-oxidoreductase, EC 1.17.4.1
   thioredoxin + ribonucleoside diphosphate <-> thioredoxin disulfide + H2O + 2'-deoxyribonucleoside diphosphate  (intracellular)
   Genes: MetaCyc_GJU4_880_MONOMER or MetaCyc_GJU4_881_MONOMER

353. MNXR64198_i
   thioredoxin <-> thioredoxin disulfide + 2 e(-)  (intracellular)

354. MNXR63926_i, EC 1.11.1.15
   thioredoxin + alkyl hydroperoxide <-> thioredoxin disulfide + H2O + a primary alcohol  (intracellular)
   Genes: MetaCyc_GJU4_634_MONOMER

355. MNXR61450_i, EC 1.11.1.15
   [protein]-disulfide + H2O + a primary alcohol <-> alkyl hydroperoxide + 2 peptidyl-cysteine  (intracellular)
   Genes: MetaCyc_GJU4_634_MONOMER

356. MNXR5040_i, EC 1.11.1.16
   thioredoxin + hydrogen peroxide <-> thioredoxin disulfide + 2 H2O  (intracellular)
   Genes: MetaCyc_GJU4_634_MONOMER

357. MNXR20822_i, EC 2.3.1.-
   a (R)-3-hydroxycerotoyl-[acp] <-> a trans-hexacos-2-enoyl-[acp] + H2O  (intracellular)

358. MNXR24544_i, EC 2.3.1.-
   a (R)-3-hydroxylignoceroyl-[acp] <-> a trans-tetracos-2-enoyl-[acp] + H2O  (intracellular)

359. MNXR24494_i, EC 2.3.1.-
   a (R)-3-hydroxyarachidoyl-[acp] <-> a trans-eicos-2-enoyl-[acp] + H2O  (intracellular)

360. BIOMASS_REACTION
   glycine + L-tyrosine zwitterion + L-aspartate(1-) + L-lysinium(1+) + L-threonine zwitterion + L-isoleucine zwitterion + L-leucine zwitterion + L-valine zwitterion + L-argininium(1+) + L-asparagine zwitterion + glutamate(1-) + L-glutamine zwitterion + L-proline + L-histidine zwitterion + L-alanine zwitterion + L-serine + L-cysteine zwitterion + L-methionine zwitterion + L-phenylalanine + L-tryptophan zwitterion + AMP + GMP(3-) + CMP + UMP(2-) + dAMP + dGMP(2-) + dCMP(2-) + dTMP + glycogen + ATP -> ADP + phosphate + biomass  (biomass)

361. MNXR19827_i, EC 3.4.11.-, 3.4.11.2, 3.4.21.-
   polypeptide <-> 2 polypeptide  (intracellular)
   Genes: MetaCyc_GJU4_876_MONOMER

362. MNXR63367_i, EC 2.4.1.11
   a glucosylated glycogenin + UDP <-> a glucosylated glycogenin + UDP-D-glucose(2-)  (intracellular)
   Genes: MetaCyc_GJU4_848_MONOMER

363. Phosphoprotein phosphohydrolase, EC 3.1.3.16
   H2O + a phosphoprotein <-> protein polypeptide chain + phosphate  (intracellular)
   Genes: MetaCyc_GJU4_273_MONOMER

364. ATP:protein phosphotransferase, EC 2.7.1.13, 2.7.11.1, 2.7.11.10, 2.7.11.11, 2.7.11.12, 2.7.11.13, 2.7.11.17, 2.7.11.21, 2.7.11.22, 2.7.11.24, 2.7.11.25, 2.7.11.30, 2.7.11.8, 2.7.11.9, 2.7.12.1, 2.7.12.2
   ATP + protein polypeptide chain <-> a phosphoprotein + ADP  (intracellular)
   Genes: MetaCyc_GJU4_150_MONOMER or MetaCyc_GJU4_315_MONOMER or MetaCyc_GJU4_710_MONOMER